Biosynthesis of vancomycin group antibiotics in Escherichia coli LF82
Subsystem of Path2Models BMID000000142365, a genome-scale metabolic model of Escherichia coli LF82. It holds 1 reaction and 2 genes.
The model assigns no subsystems; reactions are grouped by the KEGG pathway of their KEGG reaction, so a group may be only a fragment of its pathway. Arrows are two-way because the pipeline did not curate directions.

reaction | equation | compartment | EC | gene rule | PMID
dTDPglucose 4,6-hydro-lyase | H2O + dTDP-4-dehydro-6-deoxy-alpha-D-glucose <-> dTDP-alpha-D-glucose | intracellular | 4.2.1.46 | LF82_1860 or MetaCyc_GJE3_3842_MONOMER | -